Organism: Saccharomyces cerevisiae
Category: Metabolite Pathway / Metabolic

## Summary
The biosynthesis of cardiolipin (CL) begins in the endoplasmic reticulum. Glycerone phosphate interacts with an NADPH resulting in the release of NADP and glycerol 3-phosphate. Glycerol 3-phosphate reacts with glycerol-3-phosphate O-acyltransferase resulting in the release of 1-acyl-sn-glycerol 3-phosphate (lysophosphatidic acid or LysoPA). The resulting compound reacts with an acyl-CoA via lysophosphatidate acyltransferase, resulting in the release of a phosphatidic acid (PA or 1,2-diacyl-sn-glycerol 3-phosphate). Phosphatidic acid is transported to the mitochondrial outer membrane. Once in, it gets transported into the mitochondrial inner membrane. The phosphatidic acid reacts with cytidine triphosphate through a phosphatidate cytidyltransferase resulting in the release of a CDP-diacylglycerol (CDP-DG). The resulting compound reacts with a glycerol 3-phosphate through a CDP-diacylglycerol-glycerol-3-phosphate 3-phosphatidyltransferase resulting in the release of cytidine monophosphate and phosphatidylglycerophosphate (PGP). PGP reacts with phosphatidylglycerophosphatase GEP4 resulting in the release of phosphatidylglycerol (PG). PG reacts with a CDP-DG through a cardiolipin synthase resulting in the release of CL and cytidine monophosphate. Cardiolipin remodelling begins with the removal of an acyl chain to form 1-monolysocardiolipin (1-MLCL) via the lipase Cld1p. This is followed by the enzyme Taz1p transferring an acyl chain from a phospholipid (e.g. phosphatidylcholine) to reform cardiolipin.

## Steps
1. Hydrogen Ion + Glycerone phosphate + NADPH => NADP + Glycerol 3-phosphate
2. (2E)-Hexadecenoyl-CoA + Glycerol 3-phosphate => Coenzyme A + 1-palmitoylglycerol 3-phosphate; catalysed by Glycerol-3-phosphate O-acyltransferase (GPT2, SCT1)
3. Palmityl-CoA + 1-palmitoylglycerol 3-phosphate => Coenzyme A + PA(10:0/14:1(9Z)); catalysed by oleoyl-CoA: lysophosphatidate acyltransferase (LOA1, ALE1, TGL4, SLC1, TGL5)
4. Transport: PA(10:0/14:1(9Z)) [Endoplasmic Reticulum] => PA(10:0/14:1(9Z)) [Mitochondrial Outer Membrane]; transporter: ERMES COMPLEX (MMM1, MDM12, MDM10, MDM34)
5. Transport: PA(10:0/14:1(9Z)) [Mitochondrial Outer Membrane] => PA(10:0/14:1(9Z)) [Inner Membrane]; transporter: Ups1/Mdm35p heterodimer (UPS1, MDM35)
6. Cytidine triphosphate + PA(10:0/14:1(9Z)) + Hydrogen Ion => CDP-DG(10:0/14:1(9Z)) + Pyrophosphate; catalysed by Phosphatidate cytidylyltransferase (CDS1, TAM41); EC 2.7.7.41
7. CDP-DG(10:0/14:1(9Z)) + Glycerol 3-phosphate => Cytidine monophosphate + PGP(16:0/16:0) + Hydrogen Ion; catalysed by CDP-diacylglycerol--glycerol-3-phosphate 3-phosphatidyltransferase (PGS1); EC 2.7.8.5
8. Water + PGP(16:0/16:0) => PG(16:0/16:0) + Phosphate; catalysed by Phosphatidylglycerophosphatase GEP4, mitochondrial (GEP4); EC 3.1.3.27
9. PG(16:0/16:0) + CDP-DG(15:1(9Z)/29:0) => Cytidine monophosphate + CL(10:0/14:1(9Z)/15:1(9Z)/29:0) + Hydrogen Ion; catalysed by Cardiolipin synthase (CMP-forming) (CRD1); EC 2.7.8.41
10. CL(10:0/14:1(9Z)/15:1(9Z)/29:0) => CL(10:0/14:1(9Z)/15:1(9Z)/29:0) (the change is not specified)
11. CL(10:0/14:1(9Z)/15:1(9Z)/29:0) => 1-MLCL(0:0/16:0/16:0/16:0); catalysed by lipase Cldp1 (CENPK1137D_3078)
12. 1-MLCL(0:0/16:0/16:0/16:0) => 2-MLCL(16:0/16:0/16:0/0:0)
13. 2-MLCL(16:0/16:0/16:0/0:0) => 2-MLCL(16:0/16:0/16:0/0:0) (the change is not specified)
14. 2-MLCL(16:0/16:0/16:0/0:0) => CL(10:0/14:1(9Z)/15:1(9Z)/29:0); catalysed by transacylase Taz1p (CENPK1137D_1833)

## Proteins
Glycerol-3-phosphate O-acyltransferase 2 (GPT2, P36148); Glycerol-3-phosphate O-acyltransferase 1 (SCT1, P32784); acyl-CoA:lyso-phospholipid acyltransferase (ALE1, Q08548); Probable 1-acyl-sn-glycerol-3-phosphate acyltransferase (SLC1, P33333); Lipase 4 (TGL4, P36165); Lysophosphatidic acid:oleoyl-CoA acyltransferase 1 (LOA1, Q06508); Lipase 5 (TGL5, Q12043); CDP-diacylglycerol--glycerol-3-phosphate 3-phosphatidyltransferase (PGS1, P25578); Phosphatidate cytidylyltransferase, mitochondrial (TAM41, P53230); Phosphatidylglycerophosphatase GEP4, mitochondrial (GEP4, P38812); Protein UPS1, mitochondrial (UPS1, Q05776); Mitochondrial distribution and morphology protein 34 (MDM34, P53083); Phosphatidate cytidylyltransferase (CDS1, P38221); Mitochondrial distribution and morphology protein 35 (MDM35, O60200); Maintenance of mitochondrial morphology protein 1 (MMM1, P41800); Mitochondrial distribution and morphology protein 10 (MDM10, P18409); Mitochondrial distribution and morphology protein 12 (MDM12, Q92328); Cardiolipin synthase (CMP-forming) (CRD1, Q07560); lipase Cldp1 (CENPK1137D_3078, N1P9W4); transacylase Taz1p (CENPK1137D_1833, N1NWI7)

## Metabolites
(2E)-Hexadecenoyl-CoA; 1-MLCL(0:0/16:0/16:0/16:0); 1-palmitoylglycerol 3-phosphate; 2-MLCL(16:0/16:0/16:0/0:0); CDP-DG(10:0/14:1(9Z)); CDP-DG(15:1(9Z)/29:0); CL(10:0/14:1(9Z)/15:1(9Z)/29:0); Coenzyme A; Cytidine monophosphate; Cytidine triphosphate; Glycerol 3-phosphate; Glycerone phosphate; Hydrogen Ion; NADP; NADPH; PA(10:0/14:1(9Z)); PG(16:0/16:0); PGP(16:0/16:0); Palmityl-CoA; Phosphate; Pyrophosphate; Water

## References
PMID 8196651, PMID 7961476, PMID 15210723, PMID 7476212, PMID 8789261, PMID 9169874, PMID 11544256, PMID 8196765, PMID 24374639, PMID 7608137, PMID 1332308, PMID 8972579, PMID 8203164

Pathway: Cardiolipin Biosynthesis CL(10:0/14:1(9Z)/15:1(9Z)/29:0) (SMP0003766, PW004564)